Intracellular demand in an organism or community that the file does not name
Subsystem of Model Exported from COBRA Toolbox (Rimmi-K/chkn26), a genome-scale metabolic model of an organism or community that the file does not name. It holds 2 reactions.
The model file names no subsystems; reactions are grouped by the subsystem or pathway that their identifiers have in BiGG, VMH, KEGG or MetaCyc, so a group may be only a fragment of its pathway.

Boundary reactions, mitochondria, leaves the system: dGTP.

Boundary reactions, cytosol, leaves the system: spermine(4+).